17453 (SBRG/Pseudomonas_putida_GEMs): Purine metabolism
Organism: an organism or community that the file does not name
4 reactions and 5 genes.
The model file names no subsystems; reactions are grouped by the subsystem or pathway that their identifiers have in BiGG, VMH, KEGG or MetaCyc, so a group may be only a fragment of its pathway.

reaction | equation | compartment | EC | gene rule | PMID
gnnuc | Guanosine + H2O -> Guanine + D-Ribose | cytosol | 3.2.2.1, 3.2.2.8 | Nuh | -
DGTP:pyruvate 2-O-phosphotransferase, cytosol | DGDP + H+ + Phosphoenolpyruvate -> DGTP + Pyruvate | cytosol | 2.7.1.40 | PP_1362 or PP_4301 | -
Phosphoribosylaminoimidazolesuccinocarboxamide synthase, | 5-amino-1-(5-phospho-D-ribosyl)imidazole-4-carboxylate + L-Aspartate + ATP -> (S)-2-[5-Amino-1-(5-phospho-D-ribosyl)imidazole-4-carboxamido]succinate + ADP + H+ + Phosphate | cytosol | 6.3.2.6 | PP_1240 | -
Ureidoglycine aminohydrolase | H2O + H+ + Ureidoglycine -> Ammonium + (-)-Ureidoglycolate | mitochondrion | 3.5.3.9 | 12633_03048 | -